A KEGG organism pathway
Organism: Planococcus kocurii (Prokaryotes > Bacteria > Bacilli > Planococcus) (part 4 of 7)
Projected from a reference pathway through KEGG orthologs, so not all of it need apply to this organism.

Reaction sequence 50
6) 6-Carboxy-5,6,7,8-tetrahydropterin <=> 7-Carboxy-7-carbaguanine. 6-Carboxy-5,6,7,8-tetrahydropterin <=> 7-Carboxy-7-carbaguanine + Ammonia (R10002, EC 4.3.99.3). Catalysed by 7-carboxy-7-deazaguanine synthase: AUO94_10605.
7) 7-Carboxy-7-carbaguanine <=> 7-Cyano-7-carbaguanine. 2 ATP + Ammonia + 7-Carboxy-7-carbaguanine <=> 2 AMP + 2 Diphosphate + 7-Cyano-7-carbaguanine (R09978, EC 6.3.4.20). Catalysed by 7-cyano-7-deazaguanine synthase: AUO94_10595.
8) 7-Cyano-7-carbaguanine <=> 7-Aminomethyl-7-carbaguanine. 7-Aminomethyl-7-carbaguanine + 2 NADP+ <=> 7-Cyano-7-carbaguanine + 2 NADPH + 2 H+ (R07605, EC 1.7.1.13). Catalysed by 7-cyano-7-deazaguanine reductase: AUO94_15715.

Reaction sequence 51
1) L-Glutamine <=> Carbamoyl phosphate. 2 ATP + L-Glutamine + HCO3- + H2O <=> 2 ADP + Orthophosphate + L-Glutamate + Carbamoyl phosphate (R00575, EC 6.3.5.5). Catalysed by carbamoyl-phosphate synthase large subunit: AUO94_05935, AUO94_16780; carbamoyl-phosphate synthase small subunit: AUO94_05930, AUO94_16775.
2) Carbamoyl phosphate <=> N-Carbamoyl-L-aspartate. Carbamoyl phosphate + L-Aspartate <=> Orthophosphate + N-Carbamoyl-L-aspartate (R01397, EC 2.1.3.2). Catalysed by aspartate carbamoyltransferase catalytic subunit: AUO94_05920.
3) N-Carbamoyl-L-aspartate <=> (S)-Dihydroorotate. (S)-Dihydroorotate + H2O <=> N-Carbamoyl-L-aspartate (R01993, EC 3.5.2.3). Catalysed by dihydroorotase: AUO94_05925.
4) (S)-Dihydroorotate <=> Orotate. (S)-Dihydroorotate + NAD+ <=> Orotate + H+ + NADH (R01869, EC 1.3.1.14). Catalysed by dihydroorotate dehydrogenase electron transfer subunit: AUO94_05940; dihydroorotate dehydrogenase (NAD+) catalytic subunit: AUO94_05945.
5) Orotate + 5-Phospho-alpha-D-ribose 1-diphosphate <=> Orotidine 5'-phosphate. Orotidine 5'-phosphate + Diphosphate <=> Orotate + 5-Phospho-alpha-D-ribose 1-diphosphate (R01870, EC 2.4.2.10). Catalysed by orotate phosphoribosyltransferase: AUO94_05955.
6) Orotidine 5'-phosphate <=> UMP. Orotidine 5'-phosphate <=> UMP + CO2 (R00965, EC 4.1.1.23). Catalysed by orotidine-5'-phosphate decarboxylase: AUO94_05950.

Reaction sequence 52 (genes listed for only part of it)
1) Chorismate <=> Anthranilate. Chorismate + Ammonia <=> Anthranilate + Pyruvate + H2O (R00985, EC 4.1.3.27). Catalysed by anthranilate synthase component I: AUO94_15650; anthranilate synthase component II: AUO94_15645. Alternatively: Chorismate + L-Glutamine <=> Anthranilate + Pyruvate + L-Glutamate (R00986, EC 4.1.3.27). Catalysed by anthranilate synthase component I: AUO94_15650; anthranilate synthase component II: AUO94_15645.
2) Anthranilate <=> N-(5-Phospho-D-ribosyl)anthranilate. N-(5-Phospho-D-ribosyl)anthranilate + Diphosphate <=> Anthranilate + 5-Phospho-alpha-D-ribose 1-diphosphate (R01073, EC 2.4.2.18). Catalysed by anthranilate phosphoribosyltransferase: AUO94_14715.
3) N-(5-Phospho-D-ribosyl)anthranilate <=> 1-(2-Carboxyphenylamino)-1-deoxy-D-ribulose 5-phosphate. Reaction R03509. No gene is listed for this step.
4) 1-(2-Carboxyphenylamino)-1-deoxy-D-ribulose 5-phosphate <=> Indoleglycerol phosphate. 1-(2-Carboxyphenylamino)-1-deoxy-D-ribulose 5-phosphate <=> Indoleglycerol phosphate + CO2 + H2O (R03508, EC 4.1.1.48). Catalysed by indole-3-glycerol phosphate synthase: AUO94_14710.
5) Indoleglycerol phosphate <=> L-Tryptophan. L-Serine + Indoleglycerol phosphate <=> L-Tryptophan + D-Glyceraldehyde 3-phosphate + H2O (R02722, EC 4.2.1.20). Catalysed by tryptophan synthase alpha chain: AUO94_14700; tryptophan synthase beta chain: AUO94_14705.

Reaction sequence 53 (genes listed for only part of it)
1) UDP <=> dUDP. Reaction R02018 (AUO94_01180, AUO94_09375, AUO94_01185), as in step 7 of reaction sequence 15.
2) dUDP <=> dUTP. Reaction R02331 (AUO94_06780), as in step 8 of reaction sequence 15.
3) dUTP <=> dUMP. Reaction R02100. No gene is listed for this step.
4) dUMP <=> dTMP. dUMP + 5,10-Methylenetetrahydrofolate <=> Dihydrofolate + dTMP (R02101, EC 2.1.1.45). Catalysed by thymidylate synthase: AUO94_07810.
5) dTMP <=> dTDP. ATP + dTMP <=> ADP + dTDP (R02094, EC 2.7.4.9). Catalysed by dTMP kinase: AUO94_16920.
6) dTDP <=> dTTP. ATP + dTDP <=> ADP + dTTP (R02093, EC 2.7.4.6). Catalysed by nucleoside-diphosphate kinase: AUO94_06780.

Reaction sequence 54 (genes listed for only part of it)
1) L-Tryptophan <=> L-Formylkynurenine. L-Tryptophan + Oxygen <=> L-Formylkynurenine (R00678, EC 1.13.11.11). Catalysed by tryptophan 2,3-dioxygenase: AUO94_03170.
2) L-Formylkynurenine <=> L-Kynurenine. L-Formylkynurenine + H2O <=> Formate + L-Kynurenine (R01959, EC 3.5.1.9). Catalysed by arylformamidase: AUO94_11950.
3) L-Kynurenine <=> 3-Hydroxy-L-kynurenine. Reaction R01960. No gene is listed for this step.
4) 3-Hydroxy-L-kynurenine <=> 3-Hydroxyanthranilate. 3-Hydroxy-L-kynurenine + H2O <=> 3-Hydroxyanthranilate + L-Alanine (R02668, EC 3.7.1.3). Catalysed by kynureninase: AUO94_11955.
5) 3-Hydroxyanthranilate <=> 2-Amino-3-carboxymuconate semialdehyde. Reaction R02665. No gene is listed for this step.
6) 2-Amino-3-carboxymuconate semialdehyde <=> Quinolinate. Quinolinate + H2O <=> 2-Amino-3-carboxymuconate semialdehyde (R04293). Non-enzymatic.
7) Quinolinate <=> Nicotinate D-ribonucleotide. Reaction R03348. No gene is listed for this step.
8) Nicotinate D-ribonucleotide <=> Deamino-NAD+. ATP + Nicotinate D-ribonucleotide <=> Diphosphate + Deamino-NAD+ (R03005, EC 2.7.7.18). Catalysed by nicotinate-nucleotide adenylyltransferase: nadD (AUO94_09780).
9) Deamino-NAD+ <=> NAD+. ATP + Deamino-NAD+ + Ammonia <=> AMP + Diphosphate + NAD+ (R00189, EC 6.3.1.5). Catalysed by NAD+ synthase: AUO94_12660.

Reaction sequence 55 (genes listed for only part of it)
1) L-Aspartate <=> Iminoaspartate. L-Aspartate + NAD+ <=> Iminoaspartate + NADH + H+ (R07410, EC 1.4.1.21). Catalysed by aspartate dehydrogenase: AUO94_13310. Alternatively: L-Aspartate + NADP+ <=> Iminoaspartate + NADPH + H+ (R07407, EC 1.4.1.21). Catalysed by aspartate dehydrogenase: AUO94_13310.
2) Iminoaspartate <=> Quinolinate. Reaction R04292. No gene is listed for this step.
3) Quinolinate <=> Nicotinate D-ribonucleotide. Reaction R03348. No gene is listed for this step.
4) Nicotinate D-ribonucleotide <=> Deamino-NAD+. Reaction R03005 (nadD), as in step 8 of reaction sequence 54.
5) Deamino-NAD+ <=> NAD+. Reaction R00189 (AUO94_12660), as in step 9 of reaction sequence 54.

Reaction sequence 56 (genes listed for only part of it)
1) AMP <=> IMP. Reaction R00181. No gene is listed for this step.
2) IMP <=> Inosine. IMP + H2O <=> Inosine + Orthophosphate (R01126, EC 3.1.3.5). Catalysed by 5'-nucleotidase: AUO94_11430.
3) From the substrate of step 1: AMP <=> Adenosine. AMP + H2O <=> Adenosine + Orthophosphate (R00183, EC 3.1.3.5). Catalysed by 5'-nucleotidase: AUO94_11430.
4) Adenosine <=> Inosine. Adenosine + H2O <=> Inosine + Ammonia (R01560, EC 3.5.4.4). Catalysed by purine-nucleoside/S-methyl-5'-thioadenosine phosphorylase / adenosine deaminase: AUO94_08330.
5) Inosine <=> Hypoxanthine. Inosine + Orthophosphate <=> Hypoxanthine + alpha-D-Ribose 1-phosphate (R01863, EC 2.4.2.1). Catalysed by purine-nucleoside phosphorylase: AUO94_07480, AUO94_07855; purine-nucleoside/S-methyl-5'-thioadenosine phosphorylase / adenosine deaminase: AUO94_08330.
6) Hypoxanthine <=> Xanthine. Reaction R01768 or R01769. No gene is listed for this step.
7) Xanthine <=> Urate. Reaction R02103 or R02107. No gene is listed for this step.

Reaction sequence 57 (genes listed for only part of it)
1) UDP-N-acetyl-alpha-D-glucosamine <=> UDP-N-acetyl-2-amino-2-deoxy-D-glucuronate. UDP-N-acetyl-alpha-D-glucosamine + 2 NAD+ + H2O <=> UDP-N-acetyl-2-amino-2-deoxy-D-glucuronate + 2 NADH + 2 H+ (R00421, EC 1.1.1.136). Catalysed by UDP-N-acetyl-D-glucosamine/UDP-N-acetyl-D-galactosamine dehydrogenase: AUO94_04655; UDP-N-acetyl-D-glucosamine dehydrogenase: AUO94_04060.
2) UDP-N-acetyl-2-amino-2-deoxy-D-glucuronate <=> UDP-2-acetamido-2-deoxy-alpha-D-ribo-hex-3-uluronate. UDP-N-acetyl-2-amino-2-deoxy-D-glucuronate + NAD+ <=> UDP-2-acetamido-2-deoxy-alpha-D-ribo-hex-3-uluronate + NADH + H+ (R10140, EC 1.1.1.335). Catalysed by UDP-N-acetyl-2-amino-2-deoxyglucuronate dehydrogenase: AUO94_04055.
3) UDP-2-acetamido-2-deoxy-alpha-D-ribo-hex-3-uluronate <=> UDP-2-acetamido-3-amino-2,3-dideoxy-alpha-D-glucuronate. UDP-2-acetamido-2-deoxy-alpha-D-ribo-hex-3-uluronate + L-Glutamate <=> UDP-2-acetamido-3-amino-2,3-dideoxy-alpha-D-glucuronate + 2-Oxoglutarate (R10141, EC 2.6.1.98). Catalysed by UDP-2-acetamido-2-deoxy-ribo-hexuluronate aminotransferase: AUO94_04070.
4) UDP-2-acetamido-3-amino-2,3-dideoxy-alpha-D-glucuronate <=> UDP-2,3-diacetamido-2,3-dideoxy-alpha-D-glucuronate. Acetyl-CoA + UDP-2-acetamido-3-amino-2,3-dideoxy-alpha-D-glucuronate <=> CoA + UDP-2,3-diacetamido-2,3-dideoxy-alpha-D-glucuronate (R10100, EC 2.3.1.201). Catalysed by UDP-2-acetamido-3-amino-2,3-dideoxy-glucuronate N-acetyltransferase: AUO94_04065.
5) UDP-2,3-diacetamido-2,3-dideoxy-alpha-D-glucuronate <=> UDP-2,3-diacetamido-2,3-dideoxy-alpha-D-mannuronate. Reaction R09600. No gene is listed for this step.

Reaction sequence 58
1) Chorismate <=> Prephenate (R01715, EC 5.4.99.5). Catalysed by chorismate mutase: AUO94_06795; chorismate mutase: AUO94_10005; 3-deoxy-7-phosphoheptulonate synthase / chorismate mutase: AUO94_10750.
2) Prephenate <=> Phenylpyruvate. Prephenate <=> Phenylpyruvate + H2O + CO2 (R01373, EC 4.2.1.51). Catalysed by prephenate dehydratase: AUO94_10000.
3) Phenylpyruvate <=> L-Phenylalanine. L-Phenylalanine + 2-Oxoglutarate <=> Phenylpyruvate + L-Glutamate (R00694, EC 2.6.1.1, 2.6.1.9). Catalysed by aspartate aminotransferase: AUO94_06905; histidinol-phosphate aminotransferase: AUO94_15605.

Reaction sequence 59
1) Chorismate <=> Prephenate. Reaction R01715 (AUO94_06795, AUO94_10005, AUO94_10750), as in step 1 of reaction sequence 58.
2) Prephenate <=> 3-(4-Hydroxyphenyl)pyruvate. Prephenate + NAD+ <=> 3-(4-Hydroxyphenyl)pyruvate + CO2 + NADH + H+ (R01728, EC 1.3.1.12). Catalysed by prephenate dehydrogenase: AUO94_06800.
3) 3-(4-Hydroxyphenyl)pyruvate <=> L-Tyrosine. L-Tyrosine + 2-Oxoglutarate <=> 3-(4-Hydroxyphenyl)pyruvate + L-Glutamate (R00734, EC 2.6.1.1, 2.6.1.9). Catalysed by aspartate aminotransferase: AUO94_06905; histidinol-phosphate aminotransferase: AUO94_15605.

Reaction sequence 60
1) Propanoyl-CoA <=> (S)-Methylmalonyl-CoA. ATP + Propanoyl-CoA + HCO3- <=> ADP + Orthophosphate + (S)-Methylmalonyl-CoA (R01859, EC 6.4.1.3). Catalysed by propionyl-CoA carboxylase beta subunit: AUO94_09210.
2) (S)-Methylmalonyl-CoA <=> (R)-Methylmalonyl-CoA. (R)-Methylmalonyl-CoA <=> (S)-Methylmalonyl-CoA (R02765, EC 5.1.99.1). Catalysed by methylmalonyl-CoA/ethylmalonyl-CoA epimerase: AUO94_09215.
3) (R)-Methylmalonyl-CoA <=> Succinyl-CoA (R00833, EC 5.4.99.2). Catalysed by methylmalonyl-CoA mutase: AUO94_09235, AUO94_09240.

Reaction sequence 61 (genes listed for only part of it)
1) Pyruvate <=> (R)-2-Methylmalate. Reaction R07399. No gene is listed for this step.
2) (R)-2-Methylmalate <=> 2-Methylmaleate. (R)-2-Methylmalate <=> 2-Methylmaleate + H2O (R03896, EC 4.2.1.35). Catalysed by 3-isopropylmalate/(R)-2-methylmalate dehydratase large subunit: AUO94_16435; 3-isopropylmalate/(R)-2-methylmalate dehydratase small subunit: AUO94_16430.
3) 2-Methylmaleate <=> D-erythro-3-Methylmalate. 2-Methylmaleate + H2O <=> D-erythro-3-Methylmalate (R03898, EC 4.2.1.35). Catalysed by 3-isopropylmalate/(R)-2-methylmalate dehydratase large subunit: AUO94_16435; 3-isopropylmalate/(R)-2-methylmalate dehydratase small subunit: AUO94_16430.
4) D-erythro-3-Methylmalate <=> 2-Oxobutanoate. 2-Oxobutanoate + CO2 + NADH + H+ <=> D-erythro-3-Methylmalate + NAD+ (R00994, EC 1.1.1.85). Catalysed by 3-isopropylmalate dehydrogenase: AUO94_16440.

Reaction sequence 62 (genes listed for only part of it)
1) Betaine <=> N,N-Dimethylglycine. Reaction R13016. No gene is listed for this step.
2) N,N-Dimethylglycine <=> Sarcosine. Reaction R01564 or R01565 or R13028. No gene is listed for this step.
3) Sarcosine <=> Glycine. Sarcosine + H2O + Oxygen <=> Glycine + Formaldehyde + Hydrogen peroxide (R00610, EC 1.5.3.1). Catalysed by sarcosine oxidase: AUO94_07410.
4) Glycine <=> L-Serine. Reaction R00945 (AUO94_03600), as in step 1 of reaction sequence 28.
5) L-Serine <=> Pyruvate. L-Serine <=> Pyruvate + Ammonia (R00220, EC 4.3.1.17, 4.3.1.19). Catalysed by L-serine dehydratase: AUO94_06075, AUO94_06080; threonine dehydratase: AUO94_09055.

Reaction sequence 63 (genes listed for only part of it)
1) GMP <=> Guanosine. GMP + H2O <=> Guanosine + Orthophosphate (R01227, EC 3.1.3.5). Catalysed by 5'-nucleotidase: AUO94_11430.
2) Guanosine <=> Guanine. Guanosine + Orthophosphate <=> Guanine + alpha-D-Ribose 1-phosphate (R02147, EC 2.4.2.1). Catalysed by purine-nucleoside phosphorylase: AUO94_07480, AUO94_07855; purine-nucleoside/S-methyl-5'-thioadenosine phosphorylase / adenosine deaminase: AUO94_08330.
3) Guanine <=> Xanthine. Guanine + H2O <=> Xanthine + Ammonia (R01676, EC 3.5.4.3). Catalysed by guanine deaminase: AUO94_07475.
4) Xanthine <=> Urate. Reaction R02103 or R02107. No gene is listed for this step.

Reaction sequence 64 (genes listed for only part of it)
1) D-Fructose 6-phosphate <=> D-Mannose 6-phosphate. D-Mannose 6-phosphate <=> D-Fructose 6-phosphate (R00772, EC 5.3.1.8). Catalysed by mannose-6-phosphate isomerase: AUO94_04455.
2) D-Mannose 6-phosphate <=> D-Mannose 1-phosphate. Reaction R01818. No gene is listed for this step.
3) D-Mannose 1-phosphate <=> GDP-mannose. GTP + D-Mannose 1-phosphate <=> Diphosphate + GDP-mannose (R00885, EC 2.7.7.13). Catalysed by mannose-1-phosphate guanylyltransferase: AUO94_04450.
4) GDP-mannose <=> GDP-4-dehydro-6-deoxy-D-mannose. Reaction R00888 (AUO94_04425), as in step 1 of reaction sequence 42.
5) GDP-4-dehydro-6-deoxy-D-mannose <=> GDP-4-amino-4,6-dideoxy-alpha-D-mannose. Reaction R10460. No gene is listed for this step.

Reaction sequence 65 (genes listed for only part of it)
1) 3-Phospho-D-glycerate <=> 3-Phosphonooxypyruvate. 3-Phospho-D-glycerate + NAD+ <=> 3-Phosphonooxypyruvate + NADH + H+ (R01513, EC 1.1.1.95). Catalysed by D-3-phosphoglycerate dehydrogenase / 2-oxoglutarate reductase: AUO94_02650.
2) 3-Phosphonooxypyruvate <=> O-Phospho-L-serine. Reaction R04173. No gene is listed for this step.
3) O-Phospho-L-serine <=> L-Serine. O-Phospho-L-serine + H2O <=> L-Serine + Orthophosphate (R00582, EC 3.1.3.3). Catalysed by phosphoserine phosphatase: AUO94_02655.

Reaction sequence 66
1) Starch <=> D-Glucose 1-phosphate. Starch + Orthophosphate <=> Amylose + D-Glucose 1-phosphate (R02111, EC 2.4.1.1). Catalysed by glycogen phosphorylase: AUO94_15360.
2) D-Glucose 1-phosphate <=> D-Glucose 6-phosphate (R08639, EC 5.4.2.2). Catalysed by phosphoglucomutase: AUO94_12000.

Reaction sequence 67 (genes listed for only part of it)
1) D-Glucose 1-phosphate <=> dTDP-glucose. dTTP + D-Glucose 1-phosphate <=> Diphosphate + dTDP-glucose (R02328, EC 2.7.7.24). Catalysed by glucose-1-phosphate thymidylyltransferase: AUO94_04400.
2) dTDP-glucose <=> dTDP-4-oxo-6-deoxy-D-glucose. dTDP-glucose <=> dTDP-4-oxo-6-deoxy-D-glucose + H2O (R06513, EC 4.2.1.46). Catalysed by dTDP-glucose 4,6-dehydratase: AUO94_03990, AUO94_04405.
3) dTDP-4-oxo-6-deoxy-D-glucose <=> dTDP-4-dehydro-beta-L-rhamnose. Reaction R06514. No gene is listed for this step.
4) dTDP-4-dehydro-beta-L-rhamnose <=> dTDP-L-rhamnose. Reaction R02777. No gene is listed for this step.

Further reactions
  Propenoyl-CoA <=> Propanoyl-CoA. Propanoyl-CoA + NADP+ <=> Propenoyl-CoA + NADPH + H+ (R00919, EC 1.3.1.-). Catalysed by acrylyl-CoA reductase (NADPH): AUO94_01790.
  trans,trans-Farnesyl diphosphate <=> Presqualene diphosphate. 2 trans,trans-Farnesyl diphosphate <=> Diphosphate + Presqualene diphosphate (R00702, EC 2.5.1.21, 2.5.1.96). Catalysed by farnesyl-diphosphate farnesyltransferase: AUO94_14530; 4,4'-diapophytoene synthase: AUO94_02185.
  Presqualene diphosphate <=> Squalene. Presqualene diphosphate + NADPH + H+ <=> Diphosphate + Squalene + NADP+ (R02872, EC 2.5.1.21). Catalysed by farnesyl-diphosphate farnesyltransferase: AUO94_14530.
  7,9,12-Octaketide intermediate 3 <=> Octaketide bicyclic intermediate. 7,9,12-Octaketide intermediate 3 <=> Octaketide bicyclic intermediate + H2O (R09305, EC 4.-.-.-). Catalysed by cyclase: AUO94_08805.
  Catechol <=> 2-Hydroxymuconate semialdehyde. Catechol + Oxygen <=> 2-Hydroxymuconate semialdehyde (R00816, EC 1.13.11.2). Catalysed by catechol 2,3-dioxygenase: AUO94_15025.
  2-Hydroxymuconate <=> gamma-Oxalocrotonate (R03966, EC 5.3.2.6). Catalysed by 4-oxalocrotonate tautomerase: AUO94_03375.
  4-Methylcatechol <=> 2-Hydroxy-5-methyl-cis,cis-muconic semialdehyde. 4-Methylcatechol + Oxygen <=> 2-Hydroxy-5-methyl-cis,cis-muconic semialdehyde (R05295, EC 1.13.11.2). Catalysed by catechol 2,3-dioxygenase: AUO94_15025.
  2-Hydroxy-5-methyl-cis,cis-muconate <=> 2-Oxo-5-methyl-cis-muconate (R05389, EC 5.3.2.6). Catalysed by 4-oxalocrotonate tautomerase: AUO94_03375.
  3-Oxo-OPC8-CoA <=> OPC6-CoA. OPC6-CoA + Acetyl-CoA <=> CoA + 3-Oxo-OPC8-CoA (R07891, EC 2.3.1.16). Catalysed by acetyl-CoA acyltransferase: AUO94_11520, AUO94_14735.
  3-Oxo-OPC6-CoA <=> OPC4-CoA. OPC4-CoA + Acetyl-CoA <=> CoA + 3-Oxo-OPC6-CoA (R07895, EC 2.3.1.16). Catalysed by acetyl-CoA acyltransferase: AUO94_11520, AUO94_14735.
  3-Oxo-OPC4-CoA <=> (+)-7-Isojasmonic acid CoA. (+)-7-Isojasmonic acid CoA + Acetyl-CoA <=> CoA + 3-Oxo-OPC4-CoA (R07899, EC 2.3.1.16). Catalysed by acetyl-CoA acyltransferase: AUO94_11520, AUO94_14735.
  Pyruvate <=> Oxaloacetate. ATP + Pyruvate + HCO3- <=> ADP + Orthophosphate + Oxaloacetate (R00344, EC 6.4.1.1). Catalysed by pyruvate carboxylase: AUO94_05655.
  (R)-3-Hydroxybutanoyl-CoA <=> Crotonoyl-CoA. (R)-3-Hydroxybutanoyl-CoA <=> Crotonoyl-CoA + H2O (R03027, EC 4.2.1.55). Catalysed by 3-hydroxybutyryl-CoA dehydratase: AUO94_10505.
  (2S)-Ethylmalonyl-CoA <=> (2R)-Ethylmalonyl-CoA (R09979, EC 5.1.99.1). Catalysed by methylmalonyl-CoA/ethylmalonyl-CoA epimerase: AUO94_09215.
  2-Oxoglutarate <=> L-Glutamate. L-Glutamate + NADP+ + H2O <=> 2-Oxoglutarate + Ammonia + NADPH + H+ (R00248, EC 1.4.1.13, 1.4.1.3, 1.4.1.4). Catalysed by glutamate dehydrogenase (NAD(P)+): AUO94_15260; glutamate dehydrogenase (NADP+): AUO94_13090; glutamate synthase (NADPH) large chain: AUO94_02130; glutamate synthase (NADPH) small chain: AUO94_02135.
  D-Erythrose 4-phosphate + Glycerone phosphate <=> Sedoheptulose 1,7-bisphosphate. Sedoheptulose 1,7-bisphosphate <=> Glycerone phosphate + D-Erythrose 4-phosphate (R01829, EC 4.1.2.13). Catalysed by fructose-bisphosphate aldolase, class I: AUO94_13035; fructose-bisphosphate aldolase, class II: AUO94_03535.
  5'-Methylthioadenosine <=> 5-Methylthio-D-ribose. 5'-Methylthioadenosine + H2O <=> Adenine + 5-Methylthio-D-ribose (R01401, EC 3.2.2.9). Catalysed by adenosylhomocysteine nucleosidase: AUO94_09815.
  5'-Methylthioadenosine <=> S-Methyl-5-thio-D-ribose 1-phosphate. 5'-Methylthioadenosine + Orthophosphate <=> Adenine + S-Methyl-5-thio-D-ribose 1-phosphate (R01402, EC 2.4.2.28). Catalysed by purine-nucleoside/S-methyl-5'-thioadenosine phosphorylase / adenosine deaminase: AUO94_08330.
  15-cis-Phytoene <=> all-trans-Phytofluene. 15-cis-Phytoene + Acceptor <=> all-trans-Phytofluene + Reduced acceptor (R09692, EC 1.3.99.28, 1.3.99.29, 1.3.99.31). Catalysed by phytoene desaturase: AUO94_02180.
  all-trans-Phytofluene <=> all-trans-zeta-Carotene. all-trans-Phytofluene + Acceptor <=> all-trans-zeta-Carotene + Reduced acceptor (R04787, EC 1.3.99.28, 1.3.99.29, 1.3.99.31). Catalysed by phytoene desaturase: AUO94_02180.
  all-trans-zeta-Carotene <=> all-trans-Neurosporene. all-trans-zeta-Carotene + Reduced acceptor + Oxygen <=> all-trans-Neurosporene + 2 H2O + Acceptor (R04798, EC 1.3.99.26, 1.3.99.28, 1.3.99.31). Catalysed by phytoene desaturase: AUO94_02180.
  all-trans-Neurosporene <=> Lycopene. all-trans-Neurosporene + Reduced acceptor + Oxygen <=> Lycopene + Acceptor + 2 H2O (R04800, EC 1.3.99.26, 1.3.99.31). Catalysed by phytoene desaturase: AUO94_02180.
  (5S,6S)-6-Amino-5-hydroxycyclohexa-1,3-diene-1-carboxylate <=> (1R,6S)-6-Amino-5-oxocyclohex-2-ene-1-carboxylate (R09707, EC 5.3.3.17). Catalysed by trans-2,3-dihydro-3-hydroxyanthranilate isomerase: AUO94_12800.
  5-Oxopentanoate <=> Glutarate. 5-Oxopentanoate + NAD+ + H2O <=> Glutarate + NADH + H+ (R02401, EC 1.2.1.20). Catalysed by succinate-semialdehyde dehydrogenase / glutarate-semialdehyde dehydrogenase: gabD (AUO94_04805).
  L-2-Aminoadipate <=> 2-Oxoadipate. L-2-Aminoadipate + 2-Oxoglutarate <=> 2-Oxoadipate + L-Glutamate (R01939, EC 2.6.1.39). Catalysed by 2-aminoadipate transaminase: AUO94_13045.
  Hydroxypyruvate <=> D-Glycerate. D-Glycerate + NAD+ <=> Hydroxypyruvate + NADH + H+ (R01388, EC 1.1.1.26). Catalysed by glyoxylate reductase: AUO94_03050.
  D-Glycerate <=> 2-Phospho-D-glycerate. D-Glycerate + ATP <=> 2-Phospho-D-glycerate + ADP (R08572, EC 2.7.1.165). Catalysed by glycerate 2-kinase: AUO94_13300.
  Glycolate + Oxygen <=> Glyoxylate + Hydrogen peroxide (R00475, EC 1.1.3.15). Catalysed by glycolate dehydrogenase FAD-linked subunit: AUO94_13235; glycolate dehydrogenase iron-sulfur subunit: AUO94_13230.
  Glyoxylate + L-Glutamate <=> 2-Oxoglutarate + Glycine. Glycine + 2-Oxoglutarate <=> Glyoxylate + L-Glutamate (R00372, EC 2.6.1.-). Catalysed by 2-aminoadipate transaminase: AUO94_13045.
  Glyoxylate <=> Glycine. L-Alanine + Glyoxylate <=> Pyruvate + Glycine (R00369, EC 2.6.1.-). Catalysed by 2-aminoadipate transaminase: AUO94_13045.
  Uridine <=> alpha-D-Ribose 1-phosphate. Uridine + Orthophosphate <=> Uracil + alpha-D-Ribose 1-phosphate (R01876, EC 2.4.2.2). Catalysed by pyrimidine-nucleoside phosphorylase: deoA (AUO94_06590).
  Adenylyl-[sulfur-carrier protein] <=> Thiocarboxy-[sulfur-carrier protein]. [Enzyme]-S-sulfanylcysteine + Adenylyl-[sulfur-carrier protein] + Reduced acceptor <=> AMP + Thiocarboxy-[sulfur-carrier protein] + [Enzyme]-cysteine + Acceptor (R07461, EC 2.8.1.4). Catalysed by tRNA uracil 4-sulfurtransferase: AUO94_10665.
  4-Amino-5-hydroxymethyl-2-methylpyrimidine diphosphate + 2-(2-Carboxy-4-methylthiazol-5-yl)ethyl phosphate <=> Thiamin monophosphate. 4-Amino-5-hydroxymethyl-2-methylpyrimidine diphosphate + 2-(2-Carboxy-4-methylthiazol-5-yl)ethyl phosphate <=> Thiamin monophosphate + Diphosphate + CO2 (R10712, EC 2.5.1.3). Catalysed by thiamine-phosphate pyrophosphorylase: thiE.
  2-Methoxy-6-all-trans-polyprenyl-1,4-benzoquinol <=> 5-Methoxy-2-methyl-3-(all-trans-polyprenyl)benzene-1,4-diol. S-Adenosyl-L-methionine + 2-Methoxy-6-all-trans-polyprenyl-1,4-benzoquinol <=> S-Adenosyl-L-homocysteine + 5-Methoxy-2-methyl-3-(all-trans-polyprenyl)benzene-1,4-diol (R09737, EC 2.1.1.201). Catalysed by demethylmenaquinone methyltransferase / 2-methoxy-6-polyprenyl-1,4-benzoquinol methylase: AUO94_06770.
  UDP-glucose <=> UDP-glucuronate. UDP-glucose + H2O + 2 NAD+ <=> UDP-glucuronate + 2 NADH + 2 H+ (R00286, EC 1.1.1.22). Catalysed by UDPglucose 6-dehydrogenase: AUO94_04465.
  N-Succinyl-LL-2,6-diaminoheptanedioate <=> LL-2,6-Diaminoheptanedioate. N-Succinyl-LL-2,6-diaminoheptanedioate + H2O <=> Succinate + LL-2,6-Diaminoheptanedioate (R02734, EC 3.5.1.18). Catalysed by succinyl-diaminopimelate desuccinylase: AUO94_10840, AUO94_12430.
  2-(1,2-Epoxy-1,2-dihydrophenyl)acetyl-CoA <=> 2-Oxepin-2(3H)-ylideneacetyl-CoA (R09837, EC 5.3.3.18). Catalysed by 2-(1,2-epoxy-1,2-dihydrophenyl)acetyl-CoA isomerase: AUO94_11910.
  3-Oxo-5,6-dehydrosuberyl-CoA <=> 5-Carboxy-2-pentenoyl-CoA. 3-Oxo-5,6-dehydrosuberyl-CoA + CoA <=> 5-Carboxy-2-pentenoyl-CoA + Acetyl-CoA (R09839, EC 2.3.1.223). Catalysed by 2-(1,2-epoxy-1,2-dihydrophenyl)acetyl-CoA isomerase: AUO94_11910.
  (3S)-3-Hydroxyadipyl-CoA <=> 3-Oxoadipyl-CoA. (3S)-3-Hydroxyadipyl-CoA + NAD+ <=> 3-Oxoadipyl-CoA + NADH + H+ (R06941, EC 1.1.1.157). Catalysed by 3-hydroxybutyryl-CoA dehydrogenase: AUO94_03490.
  3-Oxoadipyl-CoA <=> Succinyl-CoA. Succinyl-CoA + Acetyl-CoA <=> CoA + 3-Oxoadipyl-CoA (R00829, EC 2.3.1.16). Catalysed by acetyl-CoA acyltransferase: AUO94_11520, AUO94_14735.
  (2S,3R)-3-Hydroxybutane-1,2,3-tricarboxylate <=> Succinate. (2S,3R)-3-Hydroxybutane-1,2,3-tricarboxylate <=> Pyruvate + Succinate (R00409, EC 4.1.3.30). Catalysed by isocitrate/methylisocitrate lyase: AUO94_08270.
  Oxaloacetate <=> L-Aspartate. L-Aspartate + 2-Oxoglutarate <=> Oxaloacetate + L-Glutamate (R00355, EC 2.6.1.1). Catalysed by aspartate aminotransferase: AUO94_06905.
  Anthraniloyl-CoA <=> 2-Methylquinolin-4-ol. Anthraniloyl-CoA + 2 Malonyl-CoA <=> 2-Methylquinolin-4-ol + 3 CO2 + 3 CoA (R12049, EC 2.3.1.-). Catalysed by acyl carrier protein: AUO94_06110.
  Indoleglycerol phosphate <=> Indole. Indoleglycerol phosphate <=> Indole + D-Glyceraldehyde 3-phosphate (R02340, EC 4.2.1.20). Catalysed by tryptophan synthase alpha chain: AUO94_14700; tryptophan synthase beta chain: AUO94_14705.
  Acetate <=> Acetyl-CoA. ATP + Acetate + CoA <=> AMP + Diphosphate + Acetyl-CoA (R00235, EC 6.2.1.1). Catalysed by acetyl-CoA synthetase: AUO94_10660, AUO94_10725.
  5,10-Methylenetetrahydrofolate <=> 5-Methyltetrahydrofolate. 5-Methyltetrahydrofolate + NAD+ <=> 5,10-Methylenetetrahydrofolate + NADH + H+ (R07168, EC 1.5.1.54). Catalysed by methionine synthase / methylenetetrahydrofolate reductase (NADH): AUO94_14085.
  Thiamin monophosphate <=> Thiamine. Thiamin monophosphate + H2O <=> Thiamine + Orthophosphate (R02135, EC 3.1.3.1, 3.1.3.100). Catalysed by alkaline phosphatase: AUO94_00755; ribosome biogenesis GTPase / thiamine phosphate phosphatase: AUO94_06045, AUO94_11985.
  Thiamine <=> Thiamin diphosphate. ATP + Thiamine <=> AMP + Thiamin diphosphate (R00619, EC 2.7.6.2). Catalysed by thiamine pyrophosphokinase: AUO94_06055.
  UDP-N-acetyl-alpha-D-glucosamine <=> UDP-2-acetamido-4-dehydro-2,6-dideoxyglucose. UDP-N-acetyl-alpha-D-glucosamine <=> UDP-2-acetamido-4-dehydro-2,6-dideoxyglucose + H2O (R10266, EC 4.2.1.135). Catalysed by UDP-N-acetylglucosamine 4,6-dehydratase: AUO94_04030.
  2-trans,6-trans-Farnesal <=> Farnesoic acid. 2-trans,6-trans-Farnesal + NAD+ + H2O <=> Farnesoic acid + NADH + H+ (R08146, EC 1.2.1.3). Catalysed by aldehyde dehydrogenase (NAD+): AUO94_05305, AUO94_12670.
  N-Formimino-L-glutamate <=> L-Glutamate. N-Formimino-L-glutamate + H2O <=> L-Glutamate + Formamide (R02285, EC 3.5.3.8). Catalysed by formiminoglutamase: AUO94_13710.
  L-Threonine <=> 2-Oxobutanoate. L-Threonine <=> 2-Oxobutanoate + Ammonia (R00996, EC 4.3.1.19). Catalysed by threonine dehydratase: AUO94_09055.
  (Gal)1 (GlcNAc)2 (S)1 <=> (Gal)1 (GlcNAc)1 (S)1. G13074 + H2O <=> G01391 + N-Acetyl-D-glucosamine (R07809, EC 3.2.1.52). Catalysed by hexosaminidase: AUO94_07330.
  (Gal)1 (GlcNAc)2 (S)2 <=> (Gal)1 (GlcNAc)1 (S)1. G13073 + H2O <=> G01391 + N-Acetyl-D-glucosamine 6-sulfate (R07810, EC 3.2.1.52). Catalysed by hexosaminidase: AUO94_07330.
  Ammonia <=> L-Glutamine. ATP + L-Glutamate + Ammonia <=> ADP + Orthophosphate + L-Glutamine (R00253, EC 6.3.1.2). Catalysed by glutamine synthetase: AUO94_06480.
  (2R)-3-Sulfolactate <=> 3-Sulfopyruvate. (2R)-3-Sulfolactate + NAD+ <=> 3-Sulfopyruvate + NADH + H+ (R07136, EC 1.1.1.37). Catalysed by malate dehydrogenase: AUO94_10510.
  L-Arginine <=> L-Ornithine + Urea. L-Arginine + H2O <=> L-Ornithine + Urea (R00551, EC 3.5.3.1). Catalysed by arginase: AUO94_16165.
  Propanoyl-CoA <=> Propenoyl-CoA. Electron-transferring flavoprotein + Propanoyl-CoA <=> Reduced electron-transferring flavoprotein + Propenoyl-CoA (R04432, EC 1.3.8.1). Catalysed by butyryl-CoA dehydrogenase: AUO94_03500.
  O-Phospho-L-homoserine <=> L-Threonine. O-Phospho-L-homoserine + H2O <=> L-Threonine + Orthophosphate (R01466, EC 4.2.3.1). Catalysed by threonine synthase: AUO94_04795.
  Ascorbate <=> L-Ascorbate 6-phosphate. Protein N(pi)-phospho-L-histidine + Ascorbate <=> Protein histidine + L-Ascorbate 6-phosphate (R07671, EC 2.7.1.194). Catalysed by ascorbate PTS system EIIB component: AUO94_12890; ascorbate PTS system EIIC component: AUO94_12885.
  Acetoacetate <=> (R)-3-Hydroxybutanoate. (R)-3-Hydroxybutanoate + NAD+ <=> Acetoacetate + NADH + H+ (R01361, EC 1.1.1.30). Catalysed by 3-hydroxybutyrate dehydrogenase: AUO94_12760.
  3-Aminopropanal <=> beta-Alanine. 3-Aminopropanal + NAD+ + H2O <=> beta-Alanine + NADH + H+ (R00904, EC 1.2.1.3). Catalysed by aldehyde dehydrogenase (NAD+): AUO94_05305, AUO94_12670.
  L-Glutamate + L-Cysteine <=> gamma-L-Glutamyl-L-cysteine. ATP + L-Glutamate + L-Cysteine <=> ADP + Orthophosphate + gamma-L-Glutamyl-L-cysteine (R00894, EC 6.3.2.2). Catalysed by glutamate---cysteine ligase: AUO94_07530.
  Decaprenol phosphate + UDP-N-acetyl-D-glucosamine <=> GlcNAc-pyrophosphoryldecaprenol. UDP-N-acetyl-D-glucosamine + Decaprenol phosphate <=> UMP + GlcNAc-pyrophosphoryldecaprenol (R12075, EC 2.7.8.35). Catalysed by UDP-GlcNAc:undecaprenyl-phosphate/decaprenyl-phosphate GlcNAc-1-phosphate transferase: AUO94_04895.
  1D-myo-Inositol 3-phosphate <=> myo-Inositol. 1D-myo-Inositol 3-phosphate + H2O <=> myo-Inositol + Orthophosphate (R01187, EC 3.1.3.25). Catalysed by myo-inositol-1(or 4)-monophosphatase: AUO94_05610.
  N4-Acetylaminobutanal <=> 4-Acetamidobutanoate. N4-Acetylaminobutanal + NAD+ + H2O <=> 4-Acetamidobutanoate + NADH + H+ (R05050, EC 1.2.1.3). Catalysed by aldehyde dehydrogenase (NAD+): AUO94_05305, AUO94_12670.

The pathway described above: Metabolic pathways - Planococcus kocurii
KEGG pathway pku01100
